Microbial metabolism in diverse environments - Micromonospora aurantiaca (part 1 of 2)
KEGG pathway mau01120
Organism: Micromonospora aurantiaca (Prokaryotes > Bacteria > Actinomycetota > Micromonospora)
Derived from the reference map by orthology, which does not show that the pathway is active here.
Class: Pathway map

## Pentose phosphate pathway (Pentose phosphate cycle) (module M00004, complete in this genome)
1. beta-D-Glucose 6-phosphate <=> D-Glucono-1,5-lactone 6-phosphate. beta-D-Glucose 6-phosphate + NADP+ <=> D-Glucono-1,5-lactone 6-phosphate + NADPH + H+ (R02736, EC 1.1.1.363, 1.1.1.49). Catalysed by glucose-6-phosphate 1-dehydrogenase: Micau_4330. Alternatively: beta-D-Glucose 6-phosphate + NAD+ <=> D-Glucono-1,5-lactone 6-phosphate + NADH + H+ (R10907, EC 1.1.1.363). Catalysed by glucose-6-phosphate 1-dehydrogenase: Micau_4330.
2. D-Glucono-1,5-lactone 6-phosphate <=> 6-Phospho-D-gluconate. D-Glucono-1,5-lactone 6-phosphate + H2O <=> 6-Phospho-D-gluconate (R02035, EC 3.1.1.31). Catalysed by 6-phosphogluconolactonase: Micau_4332; 6-phosphogluconolactonase: Micau_5056.
3. 6-Phospho-D-gluconate <=> D-Ribulose 5-phosphate. 6-Phospho-D-gluconate + NADP+ <=> D-Ribulose 5-phosphate + CO2 + NADPH + H+ (R01528, EC 1.1.1.44). Catalysed by 6-phosphogluconate dehydrogenase: Micau_0003, Micau_4835. Alternatively: 6-Phospho-D-gluconate + NAD+ <=> D-Ribulose 5-phosphate + CO2 + NADH + H+ (R10221, EC 1.1.1.343). Catalysed by 6-phosphogluconate dehydrogenase: Micau_0003, Micau_4835.
4. D-Ribulose 5-phosphate <=> D-Xylulose 5-phosphate (R01529, EC 5.1.3.1). Catalysed by ribulose-phosphate 3-epimerase: Micau_2354.
5. From the product of step 3: D-Ribulose 5-phosphate <=> D-Ribose 5-phosphate. D-Ribose 5-phosphate <=> D-Ribulose 5-phosphate (R01056, EC 5.3.1.6). Catalysed by ribose 5-phosphate isomerase B: Micau_4925.
6. D-Ribose 5-phosphate + D-Xylulose 5-phosphate <=> Sedoheptulose 7-phosphate + D-Glyceraldehyde 3-phosphate. Sedoheptulose 7-phosphate + D-Glyceraldehyde 3-phosphate <=> D-Ribose 5-phosphate + D-Xylulose 5-phosphate (R01641, EC 2.2.1.1). Catalysed by transketolase: Micau_3298, Micau_4327, Micau_6160, Micau_6161.
7. Sedoheptulose 7-phosphate + D-Glyceraldehyde 3-phosphate <=> D-Erythrose 4-phosphate + D-Fructose 6-phosphate (R08575, EC 2.2.1.2). Catalysed by transaldolase: Micau_4328.
8. D-Erythrose 4-phosphate + D-Xylulose 5-phosphate <=> D-Fructose 6-phosphate + D-Glyceraldehyde 3-phosphate. D-Fructose 6-phosphate + D-Glyceraldehyde 3-phosphate <=> D-Erythrose 4-phosphate + D-Xylulose 5-phosphate (R01067, EC 2.2.1.1). Catalysed by transketolase: Micau_3298, Micau_4327, Micau_6160, Micau_6161.
9. D-Fructose 6-phosphate <=> alpha-D-Glucose 6-phosphate. alpha-D-Glucose 6-phosphate <=> D-Fructose 6-phosphate (R13199, EC 5.3.1.9). Catalysed by glucose-6-phosphate isomerase: Micau_3594, Micau_4329; glucose/mannose-6-phosphate isomerase: Micau_0994.
10. alpha-D-Glucose 6-phosphate <=> beta-D-Glucose 6-phosphate (R02739, EC 5.3.1.9). Catalysed by glucose-6-phosphate isomerase: Micau_3594, Micau_4329; glucose/mannose-6-phosphate isomerase: Micau_0994.

## Dissimilatory nitrate reduction, nitrate => ammonia (module M00530, complete in this genome)
1. Nitrate <=> Nitrite. Nitrite + Acceptor + H2O <=> Nitrate + Reduced acceptor (R00798, EC 1.7.99.-). Catalysed by assimilatory nitrate reductase electron transfer subunit: Micau_5467; nitrate reductase / nitrite oxidoreductase, alpha subunit: Micau_3962; nitrate reductase / nitrite oxidoreductase, beta subunit: Micau_3963; assimilatory nitrate reductase catalytic subunit: Micau_5466; nitrate reductase gamma subunit: Micau_3965. Alternatively: Nitrate + Hydroquinone <=> Nitrite + Quinone + H2O (R09497, EC 1.7.5.1). Catalysed by nitrate reductase / nitrite oxidoreductase, alpha subunit: Micau_3962; nitrate reductase / nitrite oxidoreductase, beta subunit: Micau_3963; nitrate reductase gamma subunit: Micau_3965.
2. Nitrite <=> Ammonia. Ammonia + 3 NAD+ + 2 H2O <=> Nitrite + 3 NADH + 3 H+ (R00787, EC 1.7.1.15). Catalysed by nitrite reductase (NADH) large subunit: Micau_5468; nitrite reductase (NADH) small subunit: Micau_5469.

## Phosphate acetyltransferase-acetate kinase pathway, acetyl-CoA => acetate (module M00579, complete in this genome)
1. Acetyl-CoA <=> Acetyl phosphate. Acetyl-CoA + Orthophosphate <=> CoA + Acetyl phosphate (R00230, EC 2.3.1.8). Catalysed by phosphate acetyltransferase: Micau_5226.
2. Acetyl phosphate <=> Acetate. ATP + Acetate <=> ADP + Acetyl phosphate (R00315, EC 2.7.2.1). Catalysed by acetate kinase: Micau_5227.

## CAM (Crassulacean acid metabolism), dark (module M00168, complete in this genome)
1. Phosphoenolpyruvate + CO2 <=> Oxaloacetate. Orthophosphate + Oxaloacetate <=> H2O + Phosphoenolpyruvate + CO2 (R00345, EC 4.1.1.31). Catalysed by phosphoenolpyruvate carboxylase: Micau_0880.
2. Oxaloacetate <=> (S)-Malate. (S)-Malate + NAD+ <=> Oxaloacetate + NADH + H+ (R00342, EC 1.1.1.37). Catalysed by malate dehydrogenase: Micau_5383.

## Reductive citrate cycle (Arnon-Buchanan cycle) (module M00173, partly present)
1. Acetyl-CoA <=> Pyruvate. 2 Reduced ferredoxin + Acetyl-CoA + CO2 + 2 H+ <=> 2 Oxidized ferredoxin + Pyruvate + CoA (R01196, EC 1.2.7.11). Catalysed by 2-oxoglutarate/2-oxoacid ferredoxin oxidoreductase subunit alpha: Micau_0652; 2-oxoglutarate/2-oxoacid ferredoxin oxidoreductase subunit beta: Micau_0651.
2. Pyruvate <=> Phosphoenolpyruvate. ATP + Pyruvate + Orthophosphate <=> AMP + Phosphoenolpyruvate + Diphosphate (R00206, EC 2.7.9.1). Catalysed by pyruvate, orthophosphate dikinase: Micau_2391, Micau_4812.
3. Phosphoenolpyruvate <=> Oxaloacetate. Reaction R00345 (Micau_0880), as in step 1 of module M00168.
4. Oxaloacetate <=> (S)-Malate. Reaction R00342 (Micau_5383), as in step 2 of module M00168.
5. (S)-Malate <=> Fumarate. (S)-Malate <=> Fumarate + H2O (R01082, EC 4.2.1.2). Catalysed by fumarate hydratase, class I: Micau_5816; fumarate hydratase, class II: Micau_5814.
6. Fumarate <=> Succinate. Quinone + Succinate <=> Hydroquinone + Fumarate (R02164, EC 1.3.5.1). Catalysed by succinate dehydrogenase flavoprotein subunit: Micau_2153, Micau_5334; succinate dehydrogenase iron-sulfur subunit: Micau_2152, Micau_5335; succinate dehydrogenase cytochrome b subunit: Micau_2154.
7. Succinate <=> Succinyl-CoA. ATP + Succinate + CoA <=> ADP + Orthophosphate + Succinyl-CoA (R00405, EC 6.2.1.5). Catalysed by succinyl-CoA synthetase alpha subunit: Micau_5397; succinyl-CoA synthetase beta subunit: Micau_5398.
8. Succinyl-CoA <=> 2-Oxoglutarate. 2 Reduced ferredoxin + Succinyl-CoA + CO2 + 2 H+ <=> 2 Oxidized ferredoxin + 2-Oxoglutarate + CoA (R01197, EC 1.2.7.11, 1.2.7.3). Catalysed by 2-oxoglutarate/2-oxoacid ferredoxin oxidoreductase subunit alpha: Micau_0652; 2-oxoglutarate/2-oxoacid ferredoxin oxidoreductase subunit beta: Micau_0651.
9. 2-Oxoglutarate <=> Isocitrate. Isocitrate + NADP+ <=> 2-Oxoglutarate + CO2 + NADPH + H+ (R00267, EC 1.1.1.42). Catalysed by isocitrate dehydrogenase: Micau_5381.
10. Isocitrate <=> cis-Aconitate. Isocitrate <=> cis-Aconitate + H2O (R01900, EC 4.2.1.3). Catalysed by aconitate hydratase: Micau_4271.
11. cis-Aconitate <=> Citrate. Citrate <=> cis-Aconitate + H2O (R01325, EC 4.2.1.3). Catalysed by aconitate hydratase: Micau_4271.
12. Citrate <=> (3S)-Citryl-CoA. Reaction R01322. No gene is listed for this step.
13. (3S)-Citryl-CoA <=> Oxaloacetate + Acetyl-CoA. Reaction R00354. No gene is listed for this step.

## Reductive pentose phosphate cycle (Calvin cycle) (module M00165, partly present)
1. CO2 + D-Ribulose 1,5-bisphosphate <=> 3-Phospho-D-glycerate. Reaction R00024. No gene is listed for this step.
2. 3-Phospho-D-glycerate <=> 3-Phospho-D-glyceroyl phosphate. ATP + 3-Phospho-D-glycerate <=> ADP + 3-Phospho-D-glyceroyl phosphate (R01512, EC 2.7.2.3). Catalysed by phosphoglycerate kinase: Micau_4336.
3. 3-Phospho-D-glyceroyl phosphate <=> D-Glyceraldehyde 3-phosphate. D-Glyceraldehyde 3-phosphate + Orthophosphate + NAD+ <=> 3-Phospho-D-glyceroyl phosphate + NADH + H+ (R01061, EC 1.2.1.12). Catalysed by glyceraldehyde 3-phosphate dehydrogenase (phosphorylating): Micau_4337.
4. D-Glyceraldehyde 3-phosphate <=> Glycerone phosphate (R01015, EC 5.3.1.1). Catalysed by triosephosphate isomerase (TIM): Micau_4335.
5. D-Glyceraldehyde 3-phosphate + Glycerone phosphate <=> D-Fructose 1,6-bisphosphate. D-Fructose 1,6-bisphosphate <=> Glycerone phosphate + D-Glyceraldehyde 3-phosphate (R01068, EC 4.1.2.13). Catalysed by fructose-bisphosphate aldolase, class II: Micau_0186.
6. D-Fructose 1,6-bisphosphate <=> D-Fructose 6-phosphate. D-Fructose 1,6-bisphosphate + H2O <=> D-Fructose 6-phosphate + Orthophosphate (R00762, EC 3.1.3.11). Catalysed by fructose-1,6-bisphosphatase II: Micau_0870.
7. D-Fructose 6-phosphate + D-Glyceraldehyde 3-phosphate <=> D-Erythrose 4-phosphate + D-Xylulose 5-phosphate. Reaction R01067 (Micau_3298, Micau_4327, Micau_6160, Micau_6161), as in step 8 of module M00004.
8. D-Erythrose 4-phosphate + Glycerone phosphate <=> Sedoheptulose 1,7-bisphosphate. Sedoheptulose 1,7-bisphosphate <=> Glycerone phosphate + D-Erythrose 4-phosphate (R01829, EC 4.1.2.13). Catalysed by fructose-bisphosphate aldolase, class II: Micau_0186.
9. From the product of step 7: D-Erythrose 4-phosphate + D-Fructose 6-phosphate <=> Sedoheptulose 7-phosphate + D-Glyceraldehyde 3-phosphate. Reaction R08575 (Micau_4328), as in step 7 of module M00004.
10. From the product of step 8: Sedoheptulose 1,7-bisphosphate <=> Sedoheptulose 7-phosphate. Reaction R01845. No gene is listed for this step.
11. Sedoheptulose 7-phosphate + D-Glyceraldehyde 3-phosphate <=> D-Ribose 5-phosphate + D-Xylulose 5-phosphate. Reaction R01641 (Micau_3298, Micau_4327, Micau_6160, Micau_6161), as in step 6 of module M00004.
12. D-Ribose 5-phosphate <=> D-Ribulose 5-phosphate. Reaction R01056 (Micau_4925), as in step 5 of module M00004.
13. From the product of step 11: D-Xylulose 5-phosphate <=> D-Ribulose 5-phosphate. Reaction R01529 (Micau_2354), as in step 4 of module M00004.
14. D-Ribulose 5-phosphate <=> D-Ribulose 1,5-bisphosphate. Reaction R01523. No gene is listed for this step.

## Phenylacetate degradation, phenylaxetate => acetyl-CoA/succinyl-CoA (module M00878, partly present)
1. Phenylacetic acid <=> Phenylacetyl-CoA. ATP + Phenylacetic acid + CoA <=> AMP + Diphosphate + Phenylacetyl-CoA (R02539, EC 6.2.1.30). Catalysed by phenylacetate-CoA ligase: Micau_3516, Micau_3775.
2. Phenylacetyl-CoA <=> 2-(1,2-Epoxy-1,2-dihydrophenyl)acetyl-CoA. Phenylacetyl-CoA + Oxygen + NADPH + H+ <=> 2-(1,2-Epoxy-1,2-dihydrophenyl)acetyl-CoA + H2O + NADP+ (R09838, EC 1.14.13.149). Catalysed by ring-1,2-phenylacetyl-CoA epoxidase subunit PaaA: Micau_0381; ring-1,2-phenylacetyl-CoA epoxidase subunit PaaB: Micau_0382; ring-1,2-phenylacetyl-CoA epoxidase subunit PaaC: Micau_0383; ring-1,2-phenylacetyl-CoA epoxidase subunit PaaD: Micau_0384; ring-1,2-phenylacetyl-CoA epoxidase subunit PaaE: Micau_0385.
3. 2-(1,2-Epoxy-1,2-dihydrophenyl)acetyl-CoA <=> 2-Oxepin-2(3H)-ylideneacetyl-CoA (R09837, EC 5.3.3.18). Catalysed by 2-(1,2-epoxy-1,2-dihydrophenyl)acetyl-CoA isomerase: Micau_0660, Micau_3770.
4. 2-Oxepin-2(3H)-ylideneacetyl-CoA <=> 3-Oxo-5,6-dehydrosuberyl-CoA semialdehyde. Reaction R09836. No gene is listed for this step.
5. 3-Oxo-5,6-dehydrosuberyl-CoA semialdehyde <=> 3-Oxo-5,6-dehydrosuberyl-CoA. Reaction R09820. No gene is listed for this step.
6. 3-Oxo-5,6-dehydrosuberyl-CoA <=> 5-Carboxy-2-pentenoyl-CoA. 3-Oxo-5,6-dehydrosuberyl-CoA + CoA <=> 5-Carboxy-2-pentenoyl-CoA + Acetyl-CoA (R09839, EC 2.3.1.223). Catalysed by 2-(1,2-epoxy-1,2-dihydrophenyl)acetyl-CoA isomerase: Micau_0660, Micau_3770.
7. 5-Carboxy-2-pentenoyl-CoA <=> (3S)-3-Hydroxyadipyl-CoA. 5-Carboxy-2-pentenoyl-CoA + H2O <=> (3S)-3-Hydroxyadipyl-CoA (R06942, EC 4.2.1.17). Catalysed by enoyl-CoA hydratase: Micau_1246, Micau_3782; 3-hydroxyacyl-CoA dehydrogenase / enoyl-CoA hydratase / 3-hydroxybutyryl-CoA epimerase: Micau_2142.
8. (3S)-3-Hydroxyadipyl-CoA <=> 3-Oxoadipyl-CoA. (3S)-3-Hydroxyadipyl-CoA + NAD+ <=> 3-Oxoadipyl-CoA + NADH + H+ (R06941, EC 1.1.1.157, 1.1.1.35). Catalysed by 3-hydroxybutyryl-CoA dehydrogenase: Micau_0228, Micau_3777, Micau_5109, Micau_5123; 3-hydroxyacyl-CoA dehydrogenase / enoyl-CoA hydratase / 3-hydroxybutyryl-CoA epimerase: Micau_2142.
9. 3-Oxoadipyl-CoA <=> Succinyl-CoA. Succinyl-CoA + Acetyl-CoA <=> CoA + 3-Oxoadipyl-CoA (R00829, EC 2.3.1.16, 2.3.1.174). Catalysed by acetyl-CoA acyltransferase: Micau_1622, Micau_6167; 3-oxoadipyl-CoA thiolase: Micau_1439.

## F420 biosynthesis, archaea (module M00378, partly present)
1. 5-Amino-6-(1-D-ribitylamino)uracil <=> 5-Amino-5-(4-hydroxybenzyl)-6-(D-ribitylimino)-5,6-dihydrouracil. 5-Amino-6-(1-D-ribitylamino)uracil + L-Tyrosine + S-Adenosyl-L-methionine <=> 5-Amino-5-(4-hydroxybenzyl)-6-(D-ribitylimino)-5,6-dihydrouracil + Iminoglycine + L-Methionine + 5'-Deoxyadenosine (R12161, EC 2.5.1.147). Catalysed by FO synthase: Micau_0954.
2. 5-Amino-5-(4-hydroxybenzyl)-6-(D-ribitylimino)-5,6-dihydrouracil <=> 7,8-Didemethyl-8-hydroxy-5-deazariboflavin. 5-Amino-5-(4-hydroxybenzyl)-6-(D-ribitylimino)-5,6-dihydrouracil + S-Adenosyl-L-methionine <=> 7,8-Didemethyl-8-hydroxy-5-deazariboflavin + Ammonia + L-Methionine + 5'-Deoxyadenosine (R12162, EC 4.3.1.32). Catalysed by FO synthase: Micau_0954.
3. New starting compound: (2S)-2-Phospholactate <=> (2S)-Lactyl-2-diphospho-5'-guanosine. (2S)-2-Phospholactate + GTP <=> (2S)-Lactyl-2-diphospho-5'-guanosine + Diphosphate (R09397, EC 2.7.7.68). Catalysed by 2-phospho-L-lactate/phosphoenolpyruvate guanylyltransferase: Micau_1335.
4. (2S)-Lactyl-2-diphospho-5'-guanosine + 7,8-Didemethyl-8-hydroxy-5-deazariboflavin <=> Coenzyme F420-0. 7,8-Didemethyl-8-hydroxy-5-deazariboflavin + (2S)-Lactyl-2-diphospho-5'-guanosine <=> Coenzyme F420-0 + GMP (R09398, EC 2.7.8.28). Catalysed by LPPG:FO 2-phospho-L-lactate transferase: Micau_0952.
5. Coenzyme F420-0 <=> Coenzyme F420-1. Coenzyme F420-0 + GTP + L-Glutamate <=> Coenzyme F420-1 + GDP + Orthophosphate (R09399, EC 6.3.2.31). Catalysed by coenzyme F420-0:L-glutamate ligase / coenzyme F420-1:gamma-L-glutamate ligase: Micau_0951.
6. Coenzyme F420-1 <=> Coenzyme F420. Coenzyme F420-1 + GTP + L-Glutamate <=> Coenzyme F420 + GDP + Orthophosphate (R09400, EC 6.3.2.34). Catalysed by coenzyme F420-0:L-glutamate ligase / coenzyme F420-1:gamma-L-glutamate ligase: Micau_0951.

## Trans-cinnamate degradation, trans-cinnamate => acetyl-CoA (module M00545, partly present)
1. trans-Cinnamate <=> cis-3-(3-Carboxyethenyl)-3,5-cyclohexadiene-1,2-diol. trans-Cinnamate + Oxygen + NADH + H+ <=> cis-3-(3-Carboxyethenyl)-3,5-cyclohexadiene-1,2-diol + NAD+ (R06783, EC 1.14.12.19). Catalysed by 3-phenylpropionate/trans-cinnamate dioxygenase ferredoxin component: Micau_4316.
2. cis-3-(3-Carboxyethenyl)-3,5-cyclohexadiene-1,2-diol <=> trans-2,3-Dihydroxycinnamate. Reaction R06785. No gene is listed for this step.
3. From the substrate of step 1: trans-Cinnamate => trans-3-Hydroxycinnamate. Reaction R06781. No gene is listed for this step.
4. trans-3-Hydroxycinnamate <=> trans-2,3-Dihydroxycinnamate. trans-3-Hydroxycinnamate + Oxygen + NADH + H+ <=> trans-2,3-Dihydroxycinnamate + H2O + NAD+ (R06787, EC 1.14.13.127). Catalysed by 3-(3-hydroxy-phenyl)propionate hydroxylase: Micau_3866.
5. trans-2,3-Dihydroxycinnamate <=> 2-Hydroxy-6-ketononatrienedioate. Reaction R06788. No gene is listed for this step.
6. 2-Hydroxy-6-ketononatrienedioate <=> 2-Hydroxy-2,4-pentadienoate. Reaction R06789. No gene is listed for this step.
7. 2-Hydroxy-2,4-pentadienoate <=> 4-Hydroxy-2-oxopentanoate. 2-Hydroxy-2,4-pentadienoate + H2O <=> 4-Hydroxy-2-oxopentanoate (R02601, EC 4.2.1.80). Catalysed by 2-keto-4-pentenoate hydratase: Micau_4940.
8. 4-Hydroxy-2-oxopentanoate <=> Acetaldehyde. Acetaldehyde + Pyruvate <=> 4-Hydroxy-2-oxopentanoate (R00750, EC 4.1.3.39). Catalysed by 4-hydroxy 2-oxovalerate aldolase: Micau_4938.
9. Acetaldehyde <=> Acetyl-CoA. Acetaldehyde + CoA + NAD+ <=> Acetyl-CoA + NADH + H+ (R00228, EC 1.2.1.10). Catalysed by acetaldehyde dehydrogenase: Micau_4939.

## Semi-phosphorylative Entner-Doudoroff pathway, gluconate => glycerate-3P (module M00308, partly present)
1. D-Gluconic acid <=> 2-Dehydro-3-deoxy-D-gluconate. Reaction R01538. No gene is listed for this step.
2. 2-Dehydro-3-deoxy-D-gluconate <=> 2-Dehydro-3-deoxy-6-phospho-D-gluconate. ATP + 2-Dehydro-3-deoxy-D-gluconate <=> ADP + 2-Dehydro-3-deoxy-6-phospho-D-gluconate (R01541, EC 2.7.1.45). Catalysed by 2-dehydro-3-deoxygluconokinase: Micau_3540.
3. 2-Dehydro-3-deoxy-6-phospho-D-gluconate <=> D-Glyceraldehyde 3-phosphate + Pyruvate (R05605, EC 4.1.2.14). Catalysed by 2-dehydro-3-deoxyphosphogluconate aldolase / (4S)-4-hydroxy-2-oxoglutarate aldolase: Micau_3539.
4. D-Glyceraldehyde 3-phosphate <=> 3-Phospho-D-glyceroyl phosphate. Reaction R01061 (Micau_4337), as in step 3 of module M00165.
5. 3-Phospho-D-glyceroyl phosphate <=> 3-Phospho-D-glycerate. Reaction R01512 (Micau_4336), as in step 2 of module M00165.

## Assimilatory sulfate reduction, sulfate => H2S (module M00176, partly present)
1. Sulfate <=> Adenylyl sulfate. ATP + Sulfate <=> Diphosphate + Adenylyl sulfate (R00529, EC 2.7.7.4). Catalysed by sulfate adenylyltransferase subunit 1: Micau_0758; sulfate adenylyltransferase subunit 2: Micau_0757; sulfate adenylyltransferase: Micau_5378.
2. Adenylyl sulfate <=> 3'-Phosphoadenylyl sulfate. Reaction R00509. No gene is listed for this step.
3. 3'-Phosphoadenylyl sulfate <=> Sulfite. Thioredoxin + 3'-Phosphoadenylyl sulfate <=> Thioredoxin disulfide + Sulfite + Adenosine 3',5'-bisphosphate (R02021, EC 1.8.4.8). Catalysed by phosphoadenosine phosphosulfate reductase: Micau_5242.
4. Sulfite <=> Hydrogen sulfide. Hydrogen sulfide + 6 Oxidized ferredoxin + 3 H2O <=> Sulfite + 6 Reduced ferredoxin + 6 H+ (R00859, EC 1.8.7.1). Catalysed by sulfite reductase (ferredoxin): Micau_5244.

## Denitrification, nitrate => nitrogen (module M00529, partly present)
1. Nitrate <=> Nitrite. Reaction R00798 (Micau_5467, Micau_3962, Micau_3963, Micau_5466, Micau_3965), as in step 1 of module M00530.
2. Nitrite <=> Nitric oxide. Nitric oxide + H2O + Ferricytochrome c <=> Nitrite + Ferrocytochrome c + H+ (R00783, EC 1.7.2.1). Catalysed by nitrite reductase (NO-forming): Micau_3956. Alternatively: Nitric oxide + H2O + Oxidized azurin <=> Nitrite + Reduced azurin + H+ (R00785, EC 1.7.2.1). Catalysed by nitrite reductase (NO-forming): Micau_3956.
3. Nitric oxide <=> Nitrous oxide. Reaction R00294. No gene is listed for this step.
4. Nitrous oxide <=> Nitrogen. Reaction R02804. No gene is listed for this step.

## Further reactions
* Acetyl-CoA <=> Malonyl-CoA. ATP + Acetyl-CoA + HCO3- <=> ADP + Orthophosphate + Malonyl-CoA (R00742, EC 6.4.1.2). Catalysed by acetyl-CoA carboxylase, biotin carboxylase subunit: Micau_0075, Micau_3499; acetyl-CoA carboxylase biotin carboxyl carrier protein: Micau_3500, Micau_5252; acetyl-CoA/propionyl-CoA/long-chain acyl-CoA carboxylase, biotin carboxylase, biotin carboxyl carrier protein: Micau_0830.
* 3-Hydroxypropionyl-CoA <=> Propenoyl-CoA. 3-Hydroxypropionyl-CoA <=> Propenoyl-CoA + H2O (R03045, EC 4.2.1.17). Catalysed by enoyl-CoA hydratase: Micau_1246, Micau_3782; 3-hydroxyacyl-CoA dehydrogenase / enoyl-CoA hydratase / 3-hydroxybutyryl-CoA epimerase: Micau_2142.
* Propanoyl-CoA <=> (S)-Methylmalonyl-CoA. ATP + Propanoyl-CoA + HCO3- <=> ADP + Orthophosphate + (S)-Methylmalonyl-CoA (R01859, EC 6.4.1.3). Catalysed by acetyl-CoA/propionyl-CoA/long-chain acyl-CoA carboxylase, biotin carboxylase, biotin carboxyl carrier protein: Micau_0830; propionyl-CoA/long-chain acyl-CoA carboxylase carboxyl transferase subunit: Micau_0849.
* (S)-Methylmalonyl-CoA <=> (R)-Methylmalonyl-CoA. (R)-Methylmalonyl-CoA <=> (S)-Methylmalonyl-CoA (R02765, EC 5.1.99.1). Catalysed by methylmalonyl-CoA/ethylmalonyl-CoA epimerase: Micau_5100.
* (R)-Methylmalonyl-CoA <=> Succinyl-CoA (R00833, EC 5.4.99.2). Catalysed by methylmalonyl-CoA mutase, N-terminal domain: Micau_0810.
* Crotonoyl-CoA <=> (S)-3-Hydroxybutanoyl-CoA. (S)-3-Hydroxybutanoyl-CoA <=> Crotonoyl-CoA + H2O (R03026, EC 4.2.1.17). Catalysed by enoyl-CoA hydratase: Micau_1246, Micau_3782; 3-hydroxyacyl-CoA dehydrogenase / enoyl-CoA hydratase / 3-hydroxybutyryl-CoA epimerase: Micau_2142.
* (S)-3-Hydroxybutanoyl-CoA <=> Acetoacetyl-CoA. (S)-3-Hydroxybutanoyl-CoA + NAD+ <=> Acetoacetyl-CoA + NADH + H+ (R01975, EC 1.1.1.35). Catalysed by 3-hydroxyacyl-CoA dehydrogenase / enoyl-CoA hydratase / 3-hydroxybutyryl-CoA epimerase: Micau_2142.
* Acetoacetyl-CoA <=> Acetyl-CoA. 2 Acetyl-CoA <=> CoA + Acetoacetyl-CoA (R00238, EC 2.3.1.16, 2.3.1.9). Catalysed by acetyl-CoA C-acetyltransferase: Micau_0206, Micau_0914, Micau_2141, Micau_3776, Micau_5099; acetyl-CoA acyltransferase: Micau_1622, Micau_6167.
* 2-Hydroxymuconate semialdehyde <=> 2-Hydroxymuconate. 2-Hydroxymuconate semialdehyde + NAD+ + H2O <=> 2-Hydroxymuconate + NADH + H+ (R02762, EC 1.2.1.85). Catalysed by aminomuconate-semialdehyde/2-hydroxymuconate-6-semialdehyde dehydrogenase: Micau_4941.
* gamma-Oxalocrotonate <=> 2-Hydroxy-2,4-pentadienoate. gamma-Oxalocrotonate <=> 2-Hydroxy-2,4-pentadienoate + CO2 (R02602, EC 4.1.1.77). Catalysed by 2-oxo-3-hexenedioate decarboxylase: Micau_4937.
* 2-Hydroxy-5-methyl-cis,cis-muconic semialdehyde <=> 2-Hydroxy-5-methyl-cis,cis-muconate. 2-Hydroxy-5-methyl-cis,cis-muconic semialdehyde + NAD+ + H2O <=> 2-Hydroxy-5-methyl-cis,cis-muconate + NADH + H+ (R05353, EC 1.2.1.85). Catalysed by aminomuconate-semialdehyde/2-hydroxymuconate-6-semialdehyde dehydrogenase: Micau_4941.
* 2-Oxo-5-methyl-cis-muconate <=> 2-Hydroxy-cis-hex-2,4-dienoate. 2-Oxo-5-methyl-cis-muconate <=> 2-Hydroxy-cis-hex-2,4-dienoate + CO2 (R05374, EC 4.1.1.77). Catalysed by 2-oxo-3-hexenedioate decarboxylase: Micau_4937.
* (2S)-Ethylmalonyl-CoA <=> (2R)-Ethylmalonyl-CoA (R09979, EC 5.1.99.1). Catalysed by methylmalonyl-CoA/ethylmalonyl-CoA epimerase: Micau_5100.
* (2R)-Ethylmalonyl-CoA <=> (2S)-Methylsuccinyl-CoA (R09292, EC 5.4.99.63). Catalysed by ethylmalonyl-CoA mutase: Micau_5116.
* Oxaloacetate + Acetyl-CoA <=> Citrate. Citrate + CoA <=> Acetyl-CoA + H2O + Oxaloacetate (R00351, EC 2.3.3.1). Catalysed by citrate synthase: Micau_0515, Micau_2847.
* Isocitrate <=> Oxalosuccinate. Isocitrate + NADP+ <=> Oxalosuccinate + NADPH + H+ (R01899, EC 1.1.1.42). Catalysed by isocitrate dehydrogenase: Micau_5381.
* Oxalosuccinate <=> 2-Oxoglutarate. Oxalosuccinate <=> 2-Oxoglutarate + CO2 (R00268, EC 1.1.1.42). Catalysed by isocitrate dehydrogenase: Micau_5381.
* 2-Oxoglutarate <=> L-Glutamate. L-Glutamate + NADP+ + H2O <=> 2-Oxoglutarate + Ammonia + NADPH + H+ (R00248, EC 1.4.1.13, 1.4.1.4). Catalysed by glutamate dehydrogenase (NADP+): Micau_2804; glutamate synthase (NADPH) large chain: Micau_4417; glutamate synthase (NADPH) small chain: Micau_4416.
* 5-Aminopentanoate <=> 5-Oxopentanoate. 5-Aminopentanoate + 2-Oxoglutarate <=> 5-Oxopentanoate + L-Glutamate (R02274, EC 2.6.1.48). Catalysed by 4-aminobutyrate aminotransferase / (S)-3-amino-2-methylpropionate transaminase / 5-aminovalerate transaminase: Micau_0983.
* 5-Oxopentanoate <=> Glutarate. 5-Oxopentanoate + NAD+ + H2O <=> Glutarate + NADH + H+ (R02401, EC 1.2.1.20). Catalysed by succinate-semialdehyde dehydrogenase / glutarate-semialdehyde dehydrogenase: Micau_2180.
* Glutaryl-CoA <=> Crotonoyl-CoA. Glutaryl-CoA + Electron-transferring flavoprotein <=> Crotonoyl-CoA + Reduced electron-transferring flavoprotein + CO2 (R02488, EC 1.3.8.6). Catalysed by glutaryl-CoA dehydrogenase: Micau_0521.
* Glycine <=> L-Serine. 5,10-Methylenetetrahydrofolate + Glycine + H2O <=> Tetrahydrofolate + L-Serine (R00945, EC 2.1.2.1). Catalysed by glycine hydroxymethyltransferase: Micau_3465, Micau_5140.
* D-Glycerate <=> 2-Phospho-D-glycerate. D-Glycerate + ATP <=> 2-Phospho-D-glycerate + ADP (R08572, EC 2.7.1.165). Catalysed by glycerate 2-kinase: Micau_4578.
* 2-Phospho-D-glycerate <=> Phosphoenolpyruvate. 2-Phospho-D-glycerate <=> Phosphoenolpyruvate + H2O (R00658, EC 4.2.1.11). Catalysed by enolase 1/2/3: Micau_0890.
* 5,10-Methylenetetrahydromethanopterin <=> 5-Methyl-5,6,7,8-tetrahydromethanopterin. 5,10-Methylenetetrahydromethanopterin + Reduced coenzyme F420 <=> 5-Methyl-5,6,7,8-tetrahydromethanopterin + Coenzyme F420 (R04464, EC 1.5.98.2). Catalysed by 5,10-methylenetetrahydromethanopterin reductase: Micau_1979.
* Acetate <=> Acetyl-CoA. ATP + Acetate + CoA <=> AMP + Diphosphate + Acetyl-CoA (R00235, EC 6.2.1.1). Catalysed by acetyl-CoA synthetase: Micau_0428.
* 10-Formyltetrahydrofolate <=> 5,10-Methenyltetrahydrofolate. 5,10-Methenyltetrahydrofolate + H2O <=> 10-Formyltetrahydrofolate + H+ (R01655, EC 3.5.4.9). Catalysed by methylenetetrahydrofolate dehydrogenase (NADP+) / methenyltetrahydrofolate cyclohydrolase: Micau_3201, Micau_5384.
* 5,10-Methenyltetrahydrofolate <=> 5,10-Methylenetetrahydrofolate. 5,10-Methylenetetrahydrofolate + NADP+ <=> 5,10-Methenyltetrahydrofolate + NADPH (R01220, EC 1.5.1.5). Catalysed by methylenetetrahydrofolate dehydrogenase (NADP+) / methenyltetrahydrofolate cyclohydrolase: Micau_3201, Micau_5384.
* 5,10-Methylenetetrahydrofolate <=> 5-Methyltetrahydrofolate. 5-Methyltetrahydrofolate + NAD+ <=> 5,10-Methylenetetrahydrofolate + NADH + H+ (R07168, EC 1.5.1.54). Catalysed by methylenetetrahydrofolate reductase (NADH): Micau_4505.
* (2R)-O-Phospho-3-sulfolactate <=> (2R)-3-Sulfolactate. (2R)-O-Phospho-3-sulfolactate + H2O <=> (2R)-3-Sulfolactate + Orthophosphate (R05789, EC 3.1.3.71). Catalysed by 2-phosphosulfolactate phosphatase: Micau_0215.
* (2R)-3-Sulfolactate <=> 3-Sulfopyruvate. (2R)-3-Sulfolactate + NAD+ <=> 3-Sulfopyruvate + NADH + H+ (R07136, EC 1.1.1.37). Catalysed by malate dehydrogenase: Micau_5383.
* L-Aspartate <=> 4-Phospho-L-aspartate. ATP + L-Aspartate <=> ADP + 4-Phospho-L-aspartate (R00480, EC 2.7.2.4). Catalysed by aspartate kinase: Micau_5939.
* 4-Phospho-L-aspartate <=> L-Aspartate 4-semialdehyde. L-Aspartate 4-semialdehyde + Orthophosphate + NADP+ <=> 4-Phospho-L-aspartate + NADPH + H+ (R02291, EC 1.2.1.11). Catalysed by aspartate-semialdehyde dehydrogenase: Micau_5015, Micau_5938.
* 2-Hydroxycyclohexane-1-carbonyl-CoA <=> 2-Oxocyclohexane-1-carbonyl-CoA. 2-Hydroxycyclohexane-1-carbonyl-CoA + NAD+ <=> 2-Oxocyclohexane-1-carbonyl-CoA + NADH + H+ (R05582, EC 1.1.1.-). Catalysed by 2-hydroxycyclohexanecarboxyl-CoA dehydrogenase: Micau_5204.
* L-Xylulose 5-phosphate <=> L-Ribulose 5-phosphate. L-Ribulose 5-phosphate <=> L-Xylulose 5-phosphate (R03244, EC 5.1.3.22). Catalysed by L-ribulose-5-phosphate 3-epimerase: Micau_4783.
* L-Ribulose 5-phosphate <=> D-Xylulose 5-phosphate (R05850, EC 5.1.3.4). Catalysed by L-ribulose-5-phosphate 4-epimerase: Micau_3678.
* D-Galacturonate <=> D-Tagaturonate (R01983, EC 5.3.1.12). Catalysed by glucuronate isomerase: Micau_3548.
* 3-Oxopropanoate <=> Acetyl-CoA. 3-Oxopropanoate + CoA + NAD+ <=> Acetyl-CoA + CO2 + NADH + H+ (R00705, EC 1.2.1.18, 1.2.1.27). Catalysed by malonate-semialdehyde dehydrogenase (acetylating) / methylmalonate-semialdehyde dehydrogenase: Micau_5076.
* 3-Oxopropanoate <=> Acetyl-CoA. 3-Oxopropanoate + CoA + NADP+ <=> Acetyl-CoA + CO2 + NADPH + H+ (R00706, EC 1.2.1.18). Catalysed by malonate-semialdehyde dehydrogenase (acetylating) / methylmalonate-semialdehyde dehydrogenase: Micau_5076.
* D-Fructose 6-phosphate <=> D-Fructose 1,6-bisphosphate. ATP + D-Fructose 6-phosphate <=> ADP + D-Fructose 1,6-bisphosphate (R00756, EC 2.7.1.11). Catalysed by ATP-dependent phosphofructokinase / diphosphate-dependent phosphofructokinase: Micau_4533.
* 2-Oxo-2,3-dihydrofuran-5-acetate <=> 3-Oxoadipate. 2-Oxo-2,3-dihydrofuran-5-acetate + H2O <=> 3-Oxoadipate (R02991, EC 3.1.1.24). Catalysed by 3-oxoadipate enol-lactonase: Micau_5699, Micau_5703.
* Thiosulfate <=> Tetrathionate. 2 Thiosulfate + Decylubiquinone <=> Tetrathionate + Decylubiquinol (R07177, EC 1.8.5.2). Catalysed by thiosulfate dehydrogenase (quinone) large subunit: Micau_3439.
* (Z)-But-2-ene-1,2,3-tricarboxylate <=> (2S,3R)-3-Hydroxybutane-1,2,3-tricarboxylate. (2S,3R)-3-Hydroxybutane-1,2,3-tricarboxylate <=> (Z)-But-2-ene-1,2,3-tricarboxylate + H2O (R04425, EC 4.2.1.99). Catalysed by aconitate hydratase A / 2-methylisocitrate dehydratase: Micau_4271.
* Acetaldehyde <=> Acetate. Acetaldehyde + NAD+ + H2O <=> Acetate + NADH + H+ (R00710, EC 1.2.1.3). Catalysed by aldehyde dehydrogenase (NAD+): Micau_0804, Micau_2279.
* Acetaldehyde <=> Acetate. Acetaldehyde + NADP+ + H2O <=> Acetate + NADPH + H+ (R00711, EC 1.2.1.-). Catalysed by aldehyde dehydrogenase: Micau_0975.
* Glycolate <=> Glyoxylate. Glycolate + Oxygen <=> Glyoxylate + Hydrogen peroxide (R00475, EC 1.1.3.15). Catalysed by glycolate dehydrogenase FAD-linked subunit: Micau_5744; glycolate dehydrogenase FAD-binding subunit: Micau_0327.
* Glycolate <=> Glyoxylate. Glycolate + Acceptor <=> Glyoxylate + Reduced acceptor (R00476, EC 1.1.99.14). Catalysed by glycolate dehydrogenase FAD-linked subunit: Micau_5744; glycolate dehydrogenase FAD-binding subunit: Micau_0327.
* Fumarate + Acetoacetate <=> 4-Fumarylacetoacetate. Acetoacetate + Fumarate <=> 4-Fumarylacetoacetate + H2O (R01364, EC 3.7.1.2). Catalysed by fumarylacetoacetase: Micau_5826.
* Pyruvate <=> Phosphoenolpyruvate. ATP + Pyruvate <=> ADP + Phosphoenolpyruvate (R00200, EC 2.7.1.40). Catalysed by pyruvate kinase: Micau_4402.
* Phosphoenolpyruvate <=> Enolpyruvoyl-2-diphospho-5'-guanosine. Phosphoenolpyruvate + GTP <=> Enolpyruvoyl-2-diphospho-5'-guanosine + Diphosphate (R12646, EC 2.7.7.105). Catalysed by 2-phospho-L-lactate/phosphoenolpyruvate guanylyltransferase: Micau_1335.
* Enolpyruvoyl-2-diphospho-5'-guanosine + 7,8-Didemethyl-8-hydroxy-5-deazariboflavin <=> Dehydro coenzyme F420-0. Enolpyruvoyl-2-diphospho-5'-guanosine + 7,8-Didemethyl-8-hydroxy-5-deazariboflavin <=> GMP + Dehydro coenzyme F420-0 (R12648, EC 2.7.8.28). Catalysed by LPPG:FO 2-phospho-L-lactate transferase: Micau_0952.
* Pyruvate <=> Acetyl-CoA. Pyruvate + CoA + NAD+ <=> Acetyl-CoA + CO2 + NADH + H+ (R00209, EC 1.2.1.104). Catalysed by pyruvate dehydrogenase E1 component: Micau_1271, Micau_4703; dihydrolipoyl dehydrogenase: Micau_4602; pyruvate dehydrogenase E2 component (dihydrolipoyllysine-residue acetyltransferase): Micau_4603.
* Pyruvate <=> Acetyl-CoA. Acetyl-CoA + Formate <=> CoA + Pyruvate (R00212, EC 2.3.1.54). Catalysed by formate C-acetyltransferase: Micau_2388.
